One subsystem of Lactobacillus plantarum strain FlyG9.2.5 (Tjmoutinho/Lactobacillus), a genome-scale metabolic model of Lactiplantibacillus plantarum: 3 reactions and 4 genes.
The model file names no subsystems; reactions are grouped by the subsystem or pathway that their identifiers have in BiGG, VMH, KEGG or MetaCyc, so a group may be only a fragment of its pathway.

1. 2-phenylacetamide amidohydrolase, EC 3.5.1.4
   H2O + H+ + 2-Phenylacetamide <-> NH3 + PACT  (cytosol)
   Genes: 1590_._611_._peg_._1752

2. acetaldehyde:NAD+ oxidoreductase (CoA-acetylating), EC 1.2.1.10
   NAD + CoA + Acetaldehyde <-> NADH + Acetyl-CoA + H+  (cytosol)
   Genes: 1590_._611_._peg_._1420 or 1590_._611_._peg_._2563

3. L-Phenylalanine:2-oxoglutarate aminotransferase, EC 2.6.1.1, 2.6.1.5, 2.6.1.57
   2-Oxoglutarate + L-Phenylalanine <-> L-Glutamate + Phenylpyruvate  (cytosol)
   Genes: 1590_._611_._peg_._2117

Genes: 1590_._611_._peg_._1752, 1590_._611_._peg_._1420, 1590_._611_._peg_._2563, 1590_._611_._peg_._2117

Subsystem: Phenylalanine metabolism